ML_bin_5_pep (JianfengLiu1/Biohydrogen_GEMs_iMeta): Transport, Outer Membrane
Organism: an organism or community that the file does not name
14 reactions and 5 genes.
The model file names no subsystems; reactions are grouped by the subsystem or pathway that their identifiers have in BiGG, VMH, KEGG or MetaCyc, so a group may be only a fragment of its pathway.

reaction | equation | compartment | EC | gene rule | PMID
2 5 diketo D gluconate transport via diffusion  extracellular to periplasm | 2,5-diketo-D-gluconate [extracellular space] <-> 2,5-diketo-D-gluconate [periplasm] | several | - | - | -
Ampicilin transport  extracellular | Ampicillin [extracellular space] <-> Ampicillin [periplasm] | several | - | - | -
Chloramphenicol transport via TolC system | Chloramphenicol [periplasm] + H+ [periplasm] -> Chloramphenicol [extracellular space] + H+ [cytosol] | several | - | (ML_bin_5_GM001772 and ML_bin_5_GM001773) or (ML_bin_5_GM002086 and ML_bin_5_GM002087) or (ML_bin_5_GM001772 and ML_bin_5_GM001773 and ML_bin_5_GM001774) | -
Co transport via diffusion (extracellular to periplasm) | Carbon monoxide [extracellular space] <-> Carbon monoxide [periplasm] | several | - | none (spontaneous) | -
Doxorubicin transport via TolC system | Doxorubicin [periplasm] + H+ [periplasm] -> Doxorubicin [extracellular space] + H+ [cytosol] | several | - | ML_bin_5_GM001772 and ML_bin_5_GM001773 | -
FAD transport, outer membrane | Flavin adenine dinucleotide oxidized [periplasm] <-> Flavin adenine dinucleotide oxidized [extracellular space] | several | - | - | -
Fusidic acid transport via TolC system | Fusidic acid [periplasm] + H+ [periplasm] -> Fusidic acid [extracellular space] + H+ [cytosol] | several | - | ML_bin_5_GM001772 and ML_bin_5_GM001773 | -
M xylene  outer membrane porin transport | M-Xylene [extracellular space] <-> M-Xylene [periplasm] | several | - | - | -
Nitrogen exchange, diffusion (extra-organism to periplasm) | Nitrogen [extracellular space] <-> Nitrogen [periplasm] | several | - | - | -
P xylene  outer membrane porin transport | P-methyltoluene [extracellular space] <-> P-methyltoluene [periplasm] | several | - | - | -
Toluene  outer membrane porin transport | Toluene [extracellular space] <-> Toluene [periplasm] | several | - | - | -
Tetracycline transport via TolC system | H+ [periplasm] + Tetracycline [periplasm] -> H+ [cytosol] + Tetracycline [extracellular space] | several | - | (ML_bin_5_GM001772 and ML_bin_5_GM001773) or (ML_bin_5_GM002086 and ML_bin_5_GM002087) or (ML_bin_5_GM001772 and ML_bin_5_GM001773 and ML_bin_5_GM001774) | -
Novobiocin transport via diffusion (extracellular to periplasm) | Novobiocin [extracellular space] <-> Novobiocin [periplasm] | several | - | none (spontaneous) | -
Novobiocin transport via TolC system | H+ [periplasm] + Novobiocin [periplasm] -> H+ [cytosol] + Novobiocin [extracellular space] | several | - | ML_bin_5_GM001772 and ML_bin_5_GM001773 | -

Genes: ML_bin_5_GM001772, ML_bin_5_GM001773, ML_bin_5_GM002086, ML_bin_5_GM002087, ML_bin_5_GM001774